One subsystem of KBase model GCF_000196035.1, a genome-scale metabolic model of Listeria monocytogenes EGD-e: 6 reactions and 1 gene.
The model file names no subsystems; reactions are grouped by the subsystem or pathway that their identifiers have in BiGG, VMH, KEGG or MetaCyc, so a group may be only a fragment of its pathway.

1. Hexanoyl-CoA:acetyl-CoA C-acyltransferase, EC 2.3.1.16
   Acetyl-CoA + Hexanoyl-CoA ⇌ CoA + 3-Oxooctanoyl-CoA  (cytosol)
   Genes: lmo1414

2. Octanoyl-CoA:acetyl-CoA C-acyltransferase, EC 2.3.1.16
   Acetyl-CoA + Octanoyl-CoA ⇌ CoA + 3-Oxodecanoyl-CoA  (cytosol)
   Genes: lmo1414

3. myristoyl-CoA:acetylCoA C-myristoyltransferase, EC 2.3.1.155, 2.3.1.16
   Acetyl-CoA + Myristoyl-CoA ⇌ CoA + 3-Oxopalmitoyl-CoA  (cytosol)
   Genes: lmo1414

4. Decanoyl-CoA:acetyl-CoA C-acyltransferase, EC 2.3.1.16
   Acetyl-CoA + Decanoyl-CoA ⇌ CoA + 3-Oxododecanoyl-CoA  (cytosol)
   Genes: lmo1414

5. butanoyl-CoA:acetyl-CoA C-butanoyltransferase, EC 2.3.1.16, 2.3.1.9
   Acetyl-CoA + Butyryl-CoA ⇌ CoA + 3-Oxohexanoyl-CoA  (cytosol)
   Genes: lmo1414 or lmo1414

6. Lauroyl-CoA:acetyl-CoA C-acyltransferase, EC 2.3.1.16
   Acetyl-CoA + Lauroyl-CoA ⇌ CoA + 3-Oxotetradecanoyl-CoA  (cytosol)
   Genes: lmo1414

Subsystem: Fatty acid elongation